Cardiolipin Biosynthesis CL(10:0/i-13:0/18:0/i-19:0) (SMP0180733)

Organism: Homo sapiens
Category: Metabolic

Description
Cardiolipin (CL) is an important component of the inner mitochondrial membrane where it constitutes about 20% of the total lipid composition. It is essential for the optimal function of numerous enzymes that are involved in mitochondrial energy metabolism (Wikipedia). Cardiolipin biosynthesis occurs mainly in the mitochondria, but there also exists an alternative synthesis route for CDP-diacylglycerol that takes place in the endoplasmic reticulum. This second route may supplement this pathway. All membrane-localized enzymes are coloured dark green in the image. First, dihydroxyacetone phosphate (or glycerone phosphate) from glycolysis is used by the cytosolic enzyme glycerol-3-phosphate dehydrogenase [NAD(+)] to synthesize sn-glycerol 3-phosphate. Second, the mitochondrial outer membrane enzyme glycerol-3-phosphate acyltransferase esterifies an acyl-group to the sn-1 position of sn-glycerol 3-phosphate to form 1-acyl-sn-glycerol 3-phosphate (lysophosphatidic acid or LPA). Third, the enzyme 1-acyl-sn-glycerol-3-phosphate acyltransferase converts LPA into phosphatidic acid (PA or 1,2-diacyl-sn-glycerol 3-phosphate) by esterifying an acyl-group to the sn-2 position of the glycerol backbone. PA is then transferred to the inner mitochondrial membrane to continue cardiolipin synthesis. Fourth, magnesium-dependent phosphatidate cytidylyltransferase catalyzes the conversion of PA into CDP-diacylglycerol. Fifth, CDP-diacylglycerol--glycerol-3-phosphate 3-phosphatidyltransferase synthesizes phosphatidylglycerophosphate (PGP). Sixth, phosphatidylglycerophosphatase and protein-tyrosine phosphatase dephosphorylates PGP to form phosphatidylglycerol (PG). Last, cardiolipin synthase catalyzes the synthesis of cardiolipin by transferring a phosphatidyl group from a second CDP-diacylglycerol to PG. It requires a divalent metal cation cofactor.

References
PMID 16678169, PMID 21173190, PMID 22409430, PMID 18238778, PMID 16460752, PMID 24549054, PMID 7772607, PMID 14702039, PMID 17974005